One subsystem of Path2Models BMID000000142114, a genome-scale metabolic model of Mycoplasma gallisepticum (strain F): 5 reactions and 2 genes.
The model assigns no subsystems; reactions are grouped by the KEGG pathway of their KEGG reaction, so a group may be only a fragment of its pathway. Arrows are two-way because the pipeline did not curate directions.

- H(+) + D-tagatose 1,6-bisphosphate + ADP <=> ATP + D-tagatofuranose 6-phosphate(2-) in the intracellular. ATP:D-tagatose-6-phosphate 1-phosphotransferase (EC 2.7.1.11, 2.7.1.144, 2.7.1.145, 2.7.1.56), encoded by MGF_2611. KEGG R03236.
- 2 H(+) + D-tagatose 1,6-bisphosphate + CDP <=> CTP(3-) + D-tagatofuranose 6-phosphate(2-) in the intracellular. CTP:D-Tagatose 6-phosphate 1-phosphotransferase (EC 2.7.1.11), encoded by MGF_2611. KEGG R03237.
- 2 H(+) + D-tagatose 1,6-bisphosphate + UDP <=> UTP (3-) + D-tagatofuranose 6-phosphate(2-) in the intracellular. UTP:D-Tagatose 6-phosphate 1-phosphotransferase (EC 2.7.1.11), encoded by MGF_2611. KEGG R03238.
- 2 H(+) + D-tagatose 1,6-bisphosphate + IDP <=> ITP(3-) + D-tagatofuranose 6-phosphate(2-) in the intracellular. ITP:D-Tagatose 6-phosphate 1-phosphotransferase (EC 2.7.1.11), encoded by MGF_2611. KEGG R03239.
- sucrose + H2O <=> beta-D-fructofuranose + D-glucopyranose in the intracellular. sucrose glucohydrolase (EC 3.2.1.10, 3.2.1.20, 3.2.1.26, 3.2.1.48), encoded by MGF_3555. KEGG R00801, R06087.

Subsystem: Galactose metabolism